One subsystem of AGORA2 Haemophilus influenzae RdAW, a genome-scale metabolic model of Haemophilus influenzae RdAW, version 2.01: 21 reactions and 5 genes.
Reactions are grouped by the subsystem they have in other AGORA2 strains.

- ADP [cytoplasm] + 4 proton [periplasm] + hydrogenphosphate [cytoplasm] -> ATP [cytoplasm] + Water [cytoplasm] + 3 proton [cytoplasm]. ATP synthase (four protons for one ATP), periplasmatic, no gene assigned.
- 2 proton [cytoplasm] + 0.5 O2 [cytoplasm] + Ubiquinol-8 [cytoplasm] -> Water [cytoplasm] + 2 proton [periplasm] + Ubiquinone-8 [cytoplasm]. cytochrome oxidase bd (ubiquinol-8: 2 protons), periplasmatic, no gene assigned.
- Formate [cytoplasm] + 3 proton [cytoplasm] + Ubiquinone-8 [cytoplasm] -> Carbon dioxide [cytoplasm] + 2 proton [periplasm] + Ubiquinol-8 [cytoplasm]. formate dehydrogenase (quinone-8: 2 protons), periplasmatic, no gene assigned.
- Hydrogen [cytoplasm] + 2 proton [cytoplasm] + Ubiquinone-8 [cytoplasm] -> 2 proton [periplasm] + Ubiquinol-8 [cytoplasm]. hydrogenase (ubiquinone-8: 2 protons), periplasmatic, no gene assigned.
- proton + Nicotinamide adenine dinucleotide - reduced + Ubiquinone-8 -> Nicotinamide adenine dinucleotide + Ubiquinol-8 in the cytoplasm. NADH dehydrogenase (ubiquinone-8 ) (EC 1.6.5.3), encoded by HICG_RS08510.
- Nitrate [periplasm] + Ubiquinol-8 [cytoplasm] -> Water [periplasm] + Nitrite [periplasm] + Ubiquinone-8 [cytoplasm]. Respiratory nitrate reductase, periplasmic (Ubiquinol), periplasmatic, no gene assigned.
- 2 proton [periplasm] + 3 Menaquinol 8 [cytoplasm] + Nitrite [periplasm] -> 2 Water [periplasm] + 3 Menaquinone 8 [cytoplasm] + Ammonium [periplasm]. Ammonia-forming cytochrome c nitrite reductase, periplasmic (Menaquinol), periplasmatic, no gene assigned.
- proton + Menaquinone 8 + Nicotinamide adenine dinucleotide - reduced -> Menaquinol 8 + Nicotinamide adenine dinucleotide in the cytoplasm. NADH dehydrogenase (menaquinone-8 & 0 protons) (EC 1.6.5.3), encoded by HICG_RS08510.
- 2 proton [cytoplasm] + Menaquinol 8 [cytoplasm] + 0.5 O2 [cytoplasm] -> Water [cytoplasm] + 2 proton [periplasm] + Menaquinone 8 [cytoplasm]. cytochrome oxidase bd (menaquinol-8: 2 protons), periplasmatic, no gene assigned.
- Dimethyl sulfoxide + Menaquinol 8 -> Dimethyl sulfide + Water + Menaquinone 8 in the cytoplasm. Dimethyl sulfoxide reductase (Menaquinol 8) (EC 1.8.5.3), encoded by HICG_RS07030 and HICG_RS07040 and HICG_RS07035.
- Dimethyl sulfoxide [periplasm] + Menaquinol 8 [cytoplasm] -> Dimethyl sulfide [periplasm] + Water [periplasm] + Menaquinone 8 [cytoplasm]. Dimethyl sulfoxide reductase (Menaquinol), periplasmatic, no gene assigned.
- Menaquinol 8 [cytoplasm] + Nitrate [periplasm] -> Water [periplasm] + Menaquinone 8 [cytoplasm] + Nitrite [periplasm]. Respiratory nitrate reductase, periplasmic (Menaquinol), periplasmatic, no gene assigned.
- 2 proton [periplasm] + Nitrite [periplasm] + 3 Ubiquinol-8 [cytoplasm] -> 2 Water [periplasm] + Ammonium [periplasm] + 3 Ubiquinone-8 [cytoplasm]. Ammonia-forming cytochrome c nitrite reductase, periplasmic (Ubiquinol), periplasmatic, no gene assigned.
- proton + Menaquinol 8 + Trimethylamine N-oxide -> Water + Menaquinone 8 + trimethylamine in the cytoplasm. Trimethylamine N-oxide reductase (menaquinol 8) (EC 1.6.6.9), encoded by HICG_RS07040 and HICG_RS07030 and HICG_RS07035.
- proton [periplasm] + Menaquinol 8 [cytoplasm] + Trimethylamine N-oxide [periplasm] -> Water [periplasm] + Menaquinone 8 [cytoplasm] + trimethylamine [periplasm]. Trimethylamine N-oxide reductase menaquinol 8 (extracellular) irreversible, periplasmatic, no gene assigned.
- 2-Demethylmenaquinol 8 [cytoplasm] + proton [periplasm] + Trimethylamine N-oxide [periplasm] <-> 2-Demethylmenaquinone 8 [cytoplasm] + Water [periplasm] + trimethylamine [periplasm]. Trimethylamine N-oxide reductase demethylmenaquinol 8 (extracellular), periplasmatic, no gene assigned.
- 2-Demethylmenaquinone 8 + proton + Nicotinamide adenine dinucleotide - reduced -> 2-Demethylmenaquinol 8 + Nicotinamide adenine dinucleotide in the cytoplasm. NADH dehydrogenase (demethylmenaquinone-8 & 0 protons) (EC 1.6.5.3), encoded by HICG_RS08510.
- 2-Demethylmenaquinol 8 + Dimethyl sulfoxide -> 2-Demethylmenaquinone 8 + Dimethyl sulfide + Water in the cytoplasm. Dimethyl sulfoxide reductase (Demethylmenaquinol 8) (EC 1.8.5.3), encoded by HICG_RS07035 and HICG_RS07030 and HICG_RS07040.
- 2-Demethylmenaquinol 8 [cytoplasm] + Dimethyl sulfoxide [periplasm] -> 2-Demethylmenaquinone 8 [cytoplasm] + Dimethyl sulfide [periplasm] + Water [periplasm]. Dimethyl sulfoxide reductase (2-demethylmenaquinone), periplasmatic, no gene assigned.
- 2-Demethylmenaquinol 8 + proton + Trimethylamine N-oxide -> 2-Demethylmenaquinone 8 + Water + trimethylamine in the cytoplasm. Trimethylamine N-oxide reductase (demethylmenaquinol 8) (EC 1.6.6.9), encoded by HICG_RS07040 and HICG_RS07030 and HICG_RS07035.
- 6 Ferricytochrome c + 2 Water + Ammonium <-> 6 Ferrocytochrome C + 8 proton + Nitrite in the cytoplasm. Cytochrome c nitrite reductase (EC 1.7.2.2), encoded by HICG_RS06940.

Genes: HICG_RS07030, HICG_RS07040, HICG_RS07035, HICG_RS08510, HICG_RS06940

Subsystem: Respiration